Transport, Outer Membrane Porin in Escherichia coli (genome 562.13747) (part 2 of 2)
Subsystem of BiGGr 562_13747, a genome-scale metabolic model of Escherichia coli (genome 562.13747). It holds 268 reactions and 9 genes.
The model file names no subsystems; reactions are grouped by the subsystem or pathway that their identifiers have in BiGG, VMH, KEGG or MetaCyc, so a group may be only a fragment of its pathway.

135. N-Acetyl-D-glucosamine transport via diffusion (extracellular to periplasm)
   N-acetyl-D-glucosamine [extracellular space] <=> N-acetyl-D-glucosamine [periplasm]
   Genes: DBMFNDLI_00555 or DBMFNDLI_04391 or DBMFNDLI_05025 or DBMFNDLI_03878

136. L-methionine transport via diffusion (extracellular to periplasm)
   L-methionine [extracellular space] <=> L-methionine [periplasm]
   Genes: DBMFNDLI_00555 or DBMFNDLI_04391 or DBMFNDLI_05025 or DBMFNDLI_03878

137. mannitol transport via diffusion (extracellular to periplasm)
   D-mannitol [extracellular space] <=> D-mannitol [periplasm]
   Genes: DBMFNDLI_05025 or DBMFNDLI_03878 or DBMFNDLI_00555 or DBMFNDLI_04391

138. glucose 6-phosphate transport via diffusion (extracellular to periplasm)
   D-glucopyranose 6-phosphate(2-) [extracellular space] <=> D-glucopyranose 6-phosphate(2-) [periplasm]
   Genes: DBMFNDLI_00555 or DBMFNDLI_04391 or DBMFNDLI_05025 or DBMFNDLI_03878

139. sodium transport via diffusion (extracellular to periplasm)
   sodium(1+) [extracellular space] <=> sodium(1+) [periplasm]
   Genes: DBMFNDLI_00555 or DBMFNDLI_04391 or DBMFNDLI_05025 or DBMFNDLI_03878

140. molybdate transport via diffusion (extracellular to periplasm)
   molybdate [extracellular space] <=> molybdate [periplasm]
   Genes: DBMFNDLI_00555 or DBMFNDLI_04391 or DBMFNDLI_05025 or DBMFNDLI_03878

141. nickel transport via diffusion (extracellular to periplasm)
   nickel(2+) [extracellular space] <=> nickel(2+) [periplasm]
   Genes: DBMFNDLI_00555 or DBMFNDLI_04391 or DBMFNDLI_05025 or DBMFNDLI_03878

142. Nicotinic acid transport via diffusion (extracellular to periplasm)
   nicotinate [extracellular space] <=> nicotinate [periplasm]
   Genes: DBMFNDLI_00555 or DBMFNDLI_04391 or DBMFNDLI_05025 or DBMFNDLI_03878

143. ammonia transport via diffusion (extracellular to periplasm)
   ammonium [extracellular space] <=> ammonium [periplasm]
   Genes: DBMFNDLI_05025 or DBMFNDLI_03878 or DBMFNDLI_00555 or DBMFNDLI_04391

144. hydrogen peroxide transport via diffusion (external)
   hydrogen peroxide [extracellular space] <=> hydrogen peroxide [periplasm]
   Genes: DBMFNDLI_00555 or DBMFNDLI_04391 or DBMFNDLI_05025 or DBMFNDLI_03878

145. adenine transport via diffusion (extracellular to periplasm)
   adenine [extracellular space] <=> adenine [periplasm]
   Genes: DBMFNDLI_00555 or DBMFNDLI_04391 or DBMFNDLI_05025 or DBMFNDLI_03878

146. arsenite transport via diffusion (extracellular to periplasm)
   arsenite(3-) [extracellular space] <=> arsenite(3-) [periplasm]
   Genes: DBMFNDLI_00555 or DBMFNDLI_04391 or DBMFNDLI_05025 or DBMFNDLI_03878

147. agmatine transport via diffusion (extracellular to periplasm)
   agmatinium(2+) [extracellular space] <=> agmatinium(2+) [periplasm]
   Genes: DBMFNDLI_00555 or DBMFNDLI_04391 or DBMFNDLI_05025 or DBMFNDLI_03878

148. L-alanine transport via diffusion (extracellular to periplasm)
   L-alanine [extracellular space] <=> L-alanine [periplasm]
   Genes: DBMFNDLI_00555 or DBMFNDLI_05025 or DBMFNDLI_03878 or DBMFNDLI_04391

149. beta-alanine transport via diffusion (extracellular to periplasm)
   beta-alanine [extracellular space] <=> beta-alanine [periplasm]
   Genes: DBMFNDLI_00555 or DBMFNDLI_04391 or DBMFNDLI_05025 or DBMFNDLI_03878

150. D-Alanine transport via diffusion (extracellular to periplasm)
   D-alanine [extracellular space] <=> D-alanine [periplasm]
   Genes: DBMFNDLI_00555 or DBMFNDLI_04391 or DBMFNDLI_05025 or DBMFNDLI_03878

151. 2-O-alpha-mannosyl-D-glycerate transport via diffusion (extracellular to periplasm)
   2-(alpha-D-mannosyl)-D-glycerate [extracellular space] <=> 2-(alpha-D-mannosyl)-D-glycerate [periplasm]
   Genes: DBMFNDLI_00555 or DBMFNDLI_04391 or DBMFNDLI_05025 or DBMFNDLI_03878

152. AMP transport via diffusion (extracellular to periplasm)
   adenosine 5'-monophosphate(2-) [extracellular space] <=> adenosine 5'-monophosphate(2-) [periplasm]
   Genes: DBMFNDLI_03878 or DBMFNDLI_00555 or DBMFNDLI_04391 or DBMFNDLI_05025

153. D-fructuronate transport via diffusion (extracellular)
   D-fructofuranuronate [extracellular space] <=> D-fructofuranuronate [periplasm]
   Genes: DBMFNDLI_00555 or DBMFNDLI_04391 or DBMFNDLI_05025 or DBMFNDLI_03878

154. L-arabinose transport via diffusion (extracellular to periplasm)
   aldehydo-L-arabinose [extracellular space] <=> aldehydo-L-arabinose [periplasm]
   Genes: DBMFNDLI_00555 or DBMFNDLI_04391 or DBMFNDLI_05025 or DBMFNDLI_03878

155. L-arginine transport via diffusion (extracellular to periplasm)
   L-argininium(1+) [extracellular space] <=> L-argininium(1+) [periplasm]
   Genes: DBMFNDLI_00555 or DBMFNDLI_04391 or DBMFNDLI_05025 or DBMFNDLI_03878

156. L-ascorbate transport via diffusion (extracellular to periplasm)
   L-ascorbic acid [extracellular space] <=> L-ascorbic acid [periplasm]
   Genes: DBMFNDLI_00555 or DBMFNDLI_04391 or DBMFNDLI_05025 or DBMFNDLI_03878

157. D-glycerate transport via diffusion (extracellular to periplasm)
   D-glycerate [extracellular space] <=> D-glycerate [periplasm]
   Genes: DBMFNDLI_00555 or DBMFNDLI_04391 or DBMFNDLI_05025 or DBMFNDLI_03878

158. Butyrate transport via diffusion (extracellular to periplasm)
   butyrate [extracellular space] <=> butyrate [periplasm]
   Genes: DBMFNDLI_00555 or DBMFNDLI_04391 or DBMFNDLI_05025 or DBMFNDLI_03878

159. choline transport via diffusion (extracellular to periplasm)
   choline [extracellular space] <=> choline [periplasm]
   Genes: DBMFNDLI_00555 or DBMFNDLI_04391 or DBMFNDLI_05025 or DBMFNDLI_03878

160. S-methyl-L-methionine transport via diffusion (extracellular to periplasm)
   S-methyl-L-methionine [extracellular space] <=> S-methyl-L-methionine [periplasm]
   Genes: DBMFNDLI_00555 or DBMFNDLI_04391 or DBMFNDLI_05025 or DBMFNDLI_03878

161. iron (III) transport via diffusion (extracellular to periplasm)
   iron(3+) [extracellular space] <=> iron(3+) [periplasm]
   Genes: DBMFNDLI_00555 or DBMFNDLI_04391 or DBMFNDLI_05025 or DBMFNDLI_03878

162. magnesium (Mg+2) transport via diffusion (extracellular to periplasm)
   magnesium(2+) [extracellular space] <=> magnesium(2+) [periplasm]
   Genes: DBMFNDLI_00555 or DBMFNDLI_04391 or DBMFNDLI_05025 or DBMFNDLI_03878

163. zinc (Zn+2) transport via diffusion (extracellular to periplasm)
   zinc(2+) [extracellular space] <=> zinc(2+) [periplasm]
   Genes: DBMFNDLI_00555 or DBMFNDLI_04391 or DBMFNDLI_05025 or DBMFNDLI_03878

164. cadmium (Cd+2) transport via diffusion (extracellular to periplasm)
   cadmium(2+) [extracellular space] <=> cadmium(2+) [periplasm]
   Genes: DBMFNDLI_00555 or DBMFNDLI_04391 or DBMFNDLI_05025 or DBMFNDLI_03878

165. CO2 transport via diffusion (extracellular to periplasm)
   CO2 [extracellular space] <=> CO2 [periplasm]
   Genes: DBMFNDLI_00555 or DBMFNDLI_04391 or DBMFNDLI_05025 or DBMFNDLI_03878

166. L-carnitine transport via diffusion (extracellular to periplasm)
   (R)-carnitine [extracellular space] <=> (R)-carnitine [periplasm]
   Genes: DBMFNDLI_00555 or DBMFNDLI_04391 or DBMFNDLI_05025 or DBMFNDLI_03878

167. cobalt (Co+2) transport via diffusion (extracellular to periplasm)
   cobalt(2+) [extracellular space] <=> cobalt(2+) [periplasm]
   Genes: DBMFNDLI_00555 or DBMFNDLI_04391 or DBMFNDLI_05025 or DBMFNDLI_03878

168. deoxyinosine transport via diffusion (extracellular to periplasm)
   2'-deoxyinosine [extracellular space] <=> 2'-deoxyinosine [periplasm]
   Genes: DBMFNDLI_00555 or DBMFNDLI_04391 or DBMFNDLI_05025 or DBMFNDLI_03878

169. dIMP transport via diffusion (extracellular to periplasm)
   2'-deoxyinosine 5'-phosphate(2-) [extracellular space] <=> 2'-deoxyinosine 5'-phosphate(2-) [periplasm]
   Genes: DBMFNDLI_00555 or DBMFNDLI_04391 or DBMFNDLI_05025 or DBMFNDLI_03878

170. Dimethyl sulfide transport via diffusion (extracellular to periplasm)
   dimethyl sulfide [extracellular space] <=> dimethyl sulfide [periplasm]
   Genes: DBMFNDLI_00555 or DBMFNDLI_04391 or DBMFNDLI_05025 or DBMFNDLI_03878

171. cytosine transport via diffusion (extracellular to periplasm)
   cytosine [extracellular space] <=> cytosine [periplasm]
   Genes: DBMFNDLI_00555 or DBMFNDLI_04391 or DBMFNDLI_05025 or DBMFNDLI_03878

172. Cyanate transport via diffusion (extracellular to periplasm)
   cyanate [extracellular space] <=> cyanate [periplasm]
   Genes: DBMFNDLI_03878 or DBMFNDLI_00555 or DBMFNDLI_04391 or DBMFNDLI_05025

173. mercury (Hg+2) transport via diffusion (extracellular to periplasm)
   mercury(2+) [extracellular space] <=> mercury(2+) [periplasm]
   Genes: DBMFNDLI_00555 or DBMFNDLI_04391 or DBMFNDLI_05025 or DBMFNDLI_03878

174. xanthosine transport via diffusion (extracellular to periplasm)
   xanthosine [extracellular space] <=> xanthosine [periplasm]
   Genes: DBMFNDLI_00555 or DBMFNDLI_04391 or DBMFNDLI_05025 or DBMFNDLI_03878

175. L-cysteine transport via diffusion (extracellular to periplasm)
   L-cysteine zwitterion [extracellular space] <=> L-cysteine zwitterion [periplasm]
   Genes: DBMFNDLI_00555 or DBMFNDLI_04391 or DBMFNDLI_05025 or DBMFNDLI_03878

176. cytidine transport via diffusion (extracellular to periplasm)
   cytidine [extracellular space] <=> cytidine [periplasm]
   Genes: DBMFNDLI_00555 or DBMFNDLI_04391 or DBMFNDLI_05025 or DBMFNDLI_03878

177. Dihydroxyacetone transport via diffusion (extracellular to periplasm)
   dihydroxyacetone [extracellular space] <=> dihydroxyacetone [periplasm]
   Genes: DBMFNDLI_00555 or DBMFNDLI_04391 or DBMFNDLI_05025 or DBMFNDLI_03878

178. ethanol transport via diffusion (extracellular to periplasm)
   ethanol [extracellular space] <=> ethanol [periplasm]
   Genes: DBMFNDLI_00555 or DBMFNDLI_04391 or DBMFNDLI_05025 or DBMFNDLI_03878

179. Decanoate transport via diffusion (extracellular to periplasm)
   decanoate [extracellular space] <=> decanoate [periplasm]
   Genes: DBMFNDLI_00555 or DBMFNDLI_04391 or DBMFNDLI_05025 or DBMFNDLI_03878

180. acetoacetate transport via diffusion (extracellular to periplasm)
   acetoacetate [extracellular space] <=> acetoacetate [periplasm]
   Genes: DBMFNDLI_00555 or DBMFNDLI_04391 or DBMFNDLI_05025 or DBMFNDLI_03878

181. deoxyguanosine transport via diffusion (extracellular to periplasm)
   2'-deoxyguanosine [extracellular space] <=> 2'-deoxyguanosine [periplasm]
   Genes: DBMFNDLI_00555 or DBMFNDLI_04391 or DBMFNDLI_05025 or DBMFNDLI_03878

182. h2s transport via diffusion (extracellular to periplasm)
   hydrogen sulfide [extracellular space] <=> hydrogen sulfide [periplasm]
   Genes: DBMFNDLI_05025 or DBMFNDLI_03878 or DBMFNDLI_00555 or DBMFNDLI_04391

183. tyramine transport via diffusion (extracellular to periplasm)
   tyraminium [extracellular space] <=> tyraminium [periplasm]
   Genes: DBMFNDLI_00555 or DBMFNDLI_04391 or DBMFNDLI_05025 or DBMFNDLI_03878

184. CMP transport via diffusion (extracellular to periplasm)
   cytidine 5'-monophosphate(2-) [extracellular space] <=> cytidine 5'-monophosphate(2-) [periplasm]
   Genes: DBMFNDLI_00555 or DBMFNDLI_04391 or DBMFNDLI_05025 or DBMFNDLI_03878

185. dUMP transport via diffusion (extracellular to periplasm)
   dUMP(2-) [extracellular space] <=> dUMP(2-) [periplasm]
   Genes: DBMFNDLI_00555 or DBMFNDLI_04391 or DBMFNDLI_05025 or DBMFNDLI_03878

186. XMP transport via diffusion (extracellular to periplasm)
   5'-xanthylate(2-) [extracellular space] <=> 5'-xanthylate(2-) [periplasm]
   Genes: DBMFNDLI_00555 or DBMFNDLI_04391 or DBMFNDLI_05025 or DBMFNDLI_03878

187. formaldehyde transport via diffusion (extracellular to periplasm)
   formaldehyde [extracellular space] <=> formaldehyde [periplasm]
   Genes: DBMFNDLI_00555 or DBMFNDLI_04391 or DBMFNDLI_05025 or DBMFNDLI_03878

188. copper (Cu+2) transport via diffusion (extracellular to periplasm)
   copper(2+) [extracellular space] <=> copper(2+) [periplasm]
   Genes: DBMFNDLI_05025 or DBMFNDLI_03878 or DBMFNDLI_00555 or DBMFNDLI_04391

189. chloride (Cl-1) transport via diffusion (extracellular to periplasm)
   chloride [extracellular space] <=> chloride [periplasm]
   Genes: DBMFNDLI_00555 or DBMFNDLI_04391 or DBMFNDLI_05025 or DBMFNDLI_03878

190. D-cysteine transport via diffusion (extracellular to periplasm)
   D-cysteine zwitterion [extracellular space] <=> D-cysteine zwitterion [periplasm]
   Genes: DBMFNDLI_00555 or DBMFNDLI_04391 or DBMFNDLI_05025 or DBMFNDLI_03878

191. GMP transport via diffusion (extracellular to periplasm)
   guanosine 5'-monophosphate(2-) [extracellular space] <=> guanosine 5'-monophosphate(2-) [periplasm]
   Genes: DBMFNDLI_03878 or DBMFNDLI_00555 or DBMFNDLI_04391 or DBMFNDLI_05025

192. IMP transport via diffusion (extracellular to periplasm)
   IMP(2-) [extracellular space] <=> IMP(2-) [periplasm]
   Genes: DBMFNDLI_00555 or DBMFNDLI_04391 or DBMFNDLI_05025 or DBMFNDLI_03878

193. glycero-3-phospho-1-inositol transport via diffusion (extracellular to periplasm)
   1-(sn-glycero-3-O-phosphonato)-1D-myo-inositol [extracellular space] <=> 1-(sn-glycero-3-O-phosphonato)-1D-myo-inositol [periplasm]
   Genes: DBMFNDLI_00555 or DBMFNDLI_04391 or DBMFNDLI_05025 or DBMFNDLI_03878

194. glycerophoglycerol transport via diffusion (extracellular to periplasm)
   sn-glycero-3-phosphoglycerol(1-) [extracellular space] <=> sn-glycero-3-phosphoglycerol(1-) [periplasm]
   Genes: DBMFNDLI_00555 or DBMFNDLI_04391 or DBMFNDLI_05025 or DBMFNDLI_03878

195. glycero-3-phosphoethanolamine transport via diffusion (extracellular to periplasm)
   glycerophosphatidylethanolamine [extracellular space] <=> glycerophosphatidylethanolamine [periplasm]
   Genes: DBMFNDLI_04391 or DBMFNDLI_05025 or DBMFNDLI_03878 or DBMFNDLI_00555

196. glycero-3-phosphocholine transport via diffusion (extracellular to periplasm)
   choline alfoscerate [extracellular space] <=> choline alfoscerate [periplasm]
   Genes: DBMFNDLI_00555 or DBMFNDLI_04391 or DBMFNDLI_05025 or DBMFNDLI_03878

197. UMP transport via diffusion (extracellular to periplasm)
   uridine 5'-monophosphate(2-) [extracellular space] <=> uridine 5'-monophosphate(2-) [periplasm]
   Genes: DBMFNDLI_04391 or DBMFNDLI_05025 or DBMFNDLI_03878 or DBMFNDLI_00555

198. D-glucose 1-phosphate transport via diffusion
   D-glucopyranose 1-phosphate(2-) [extracellular space] <=> D-glucopyranose 1-phosphate(2-) [periplasm]
   Genes: DBMFNDLI_00555 or DBMFNDLI_04391 or DBMFNDLI_05025 or DBMFNDLI_03878

199. shikimate transport via diffusion (extracellular to periplasm)
   shikimate [extracellular space] <=> shikimate [periplasm]
   Genes: DBMFNDLI_00555 or DBMFNDLI_04391 or DBMFNDLI_05025 or DBMFNDLI_03878

200. Manganese (Mn+2) transport via diffusion (extracellular to periplasm)
   manganese(2+) [extracellular space] <=> manganese(2+) [periplasm]
   Genes: DBMFNDLI_00555 or DBMFNDLI_04391 or DBMFNDLI_05025 or DBMFNDLI_03878

201. D-galactose 1-phosphate transport via diffusion (extracellular to periplasm)
   alpha-D-galactose 1-phosphate(2-) [extracellular space] <=> alpha-D-galactose 1-phosphate(2-) [periplasm]
   Genes: DBMFNDLI_00555 or DBMFNDLI_04391 or DBMFNDLI_05025 or DBMFNDLI_03878

202. superoxide anion transport via diffusion (extracellular to periplasm)
   superoxide [extracellular space] <=> superoxide [periplasm]
   Genes: DBMFNDLI_05025 or DBMFNDLI_03878 or DBMFNDLI_00555 or DBMFNDLI_04391

203. L-homoserine transport via diffusion (extracellular to periplasm)
   L-homoserine [extracellular space] <=> L-homoserine [periplasm]
   Genes: DBMFNDLI_00555 or DBMFNDLI_04391 or DBMFNDLI_05025 or DBMFNDLI_03878

204. SO2 transport via diffusion (extracellular to periplasm)
   sulfur dioxide [extracellular space] <=> sulfur dioxide [periplasm]
   Genes: DBMFNDLI_00555 or DBMFNDLI_04391 or DBMFNDLI_05025 or DBMFNDLI_03878

205. dAMP transport via diffusion (extracellular to periplasm)
   2'-deoxyadenosine 5'-monophosphate(2-) [extracellular space] <=> 2'-deoxyadenosine 5'-monophosphate(2-) [periplasm]
   Genes: DBMFNDLI_00555 or DBMFNDLI_04391 or DBMFNDLI_05025 or DBMFNDLI_03878

206. dCMP transport via diffusion (extracellular to periplasm)
   2'-deoxycytosine 5'-monophosphate(2-) [extracellular space] <=> 2'-deoxycytosine 5'-monophosphate(2-) [periplasm]
   Genes: DBMFNDLI_00555 or DBMFNDLI_04391 or DBMFNDLI_05025 or DBMFNDLI_03878

207. dGMP transport via diffusion (extracellular to periplasm)
   2'-deoxyguanosine 5'-monophosphate(2-) [extracellular space] <=> 2'-deoxyguanosine 5'-monophosphate(2-) [periplasm]
   Genes: DBMFNDLI_00555 or DBMFNDLI_04391 or DBMFNDLI_05025 or DBMFNDLI_03878

208. dTMP transport via diffusion (extracellular to periplasm)
   dTMP(2-) [extracellular space] <=> dTMP(2-) [periplasm]
   Genes: DBMFNDLI_00555 or DBMFNDLI_04391 or DBMFNDLI_05025 or DBMFNDLI_03878

209. O-Acetyl-L-serine transport via diffusion (extracellular to periplasm)
   O-acetyl-L-serine [extracellular space] <=> O-acetyl-L-serine [periplasm]
   Genes: DBMFNDLI_05025 or DBMFNDLI_03878 or DBMFNDLI_00555 or DBMFNDLI_04391

210. D-alanyl-D-alanine (DalaDala) transport via diffusion (extracellular to periplasm)
   D-alanyl-D-alanine zwitterion [extracellular space] <=> D-alanyl-D-alanine zwitterion [periplasm]
   Genes: DBMFNDLI_00555 or DBMFNDLI_04391 or DBMFNDLI_05025 or DBMFNDLI_03878

211. Malate transport via diffusion (extracellular to periplasm)
   (S)-malate(2-) [extracellular space] <=> (S)-malate(2-) [periplasm]
   Genes: DBMFNDLI_00555 or DBMFNDLI_04391 or DBMFNDLI_05025 or DBMFNDLI_03878

212. nitrate transport via diffusion (extracellular to periplasm)
   nitrate [extracellular space] <=> nitrate [periplasm]
   Genes: DBMFNDLI_05025 or DBMFNDLI_00555 or DBMFNDLI_04391 or DBMFNDLI_03878

213. ribose transport via diffusion (extracellular to periplasm)
   D-ribofuranose [extracellular space] <=> D-ribofuranose [periplasm]
   Genes: DBMFNDLI_00555 or DBMFNDLI_04391 or DBMFNDLI_05025 or DBMFNDLI_03878

214. Thiamine transport via diffusion (extracellular to periplasm)
   thiamine(1+) [extracellular space] <=> thiamine(1+) [periplasm]
   Genes: DBMFNDLI_00555 or DBMFNDLI_04391 or DBMFNDLI_05025 or DBMFNDLI_03878

215. L-xylulose transport via diffusion (extracellular to periplasm)
   L-xylulose [extracellular space] <=> L-xylulose [periplasm]
   Genes: DBMFNDLI_00555 or DBMFNDLI_04391 or DBMFNDLI_05025 or DBMFNDLI_03878

216. Allose transport via diffusion (extracellular to periplasm)
   aldehydo-D-allose [extracellular space] <=> aldehydo-D-allose [periplasm]
   Genes: DBMFNDLI_04391 or DBMFNDLI_00555 or DBMFNDLI_05025 or DBMFNDLI_03878

217. dihydroxyphenylacetaldehyde transport via diffusion (extracellular to periplasm)
   3,4-dihydroxyphenylacetaldehyde [extracellular space] <=> 3,4-dihydroxyphenylacetaldehyde [periplasm]
   Genes: DBMFNDLI_00555 or DBMFNDLI_04391 or DBMFNDLI_05025 or DBMFNDLI_03878

218. L-proline transport via diffusion (extracellular to periplasm)
   L-proline [extracellular space] <=> L-proline [periplasm]
   Genes: DBMFNDLI_05025 or DBMFNDLI_03878 or DBMFNDLI_00555 or DBMFNDLI_04391

219. guanosine transport via diffusion (extracellular to periplasm)
   guanosine [extracellular space] <=> guanosine [periplasm]
   Genes: DBMFNDLI_00555 or DBMFNDLI_04391 or DBMFNDLI_05025 or DBMFNDLI_03878

220. D-sorbitol transport via diffusion (extracellular to periplasm)
   D-glucitol [extracellular space] <=> D-glucitol [periplasm]
   Genes: DBMFNDLI_00555 or DBMFNDLI_04391 or DBMFNDLI_05025 or DBMFNDLI_03878

221. formate transport via diffusion (extracellular to periplasm)
   formate [extracellular space] <=> formate [periplasm]
   Genes: DBMFNDLI_00555 or DBMFNDLI_04391 or DBMFNDLI_05025 or DBMFNDLI_03878

222. alpha-ketoglutarate transport via diffusion (extracellular to periplasm)
   2-oxoglutarate(2-) [extracellular space] <=> 2-oxoglutarate(2-) [periplasm]
   Genes: DBMFNDLI_00555 or DBMFNDLI_04391 or DBMFNDLI_05025 or DBMFNDLI_03878

223. allantoin transport via diffusion (extracellular to periplasm)
   1-(5-hydroxy-2-oxo-2,3-dihydroimidazol-4-yl)urea [extracellular space] <=> 1-(5-hydroxy-2-oxo-2,3-dihydroimidazol-4-yl)urea [periplasm]
   Genes: DBMFNDLI_00555 or DBMFNDLI_04391 or DBMFNDLI_05025 or DBMFNDLI_03878

224. L-asparagine transport via diffusion (extracellular to periplasm)
   L-asparagine [extracellular space] <=> L-asparagine [periplasm]
   Genes: DBMFNDLI_00555 or DBMFNDLI_04391 or DBMFNDLI_05025 or DBMFNDLI_03878

225. propanal transport via diffusion (extracellular to periplasm)
   propanal [extracellular space] <=> propanal [periplasm]
   Genes: DBMFNDLI_00555 or DBMFNDLI_04391 or DBMFNDLI_05025 or DBMFNDLI_03878

226. calcium (Ca+2) transport via diffusion (extracellular to periplasm), EC 3.6.3.8
   calcium(2+) [extracellular space] <=> calcium(2+) [periplasm]
   Genes: DBMFNDLI_00555 or DBMFNDLI_04391 or DBMFNDLI_05025 or DBMFNDLI_03878

227. copper (Cu+1) transport via diffusion (extracellular to periplasm)
   copper(1+) [extracellular space] <=> copper(1+) [periplasm]
   Genes: DBMFNDLI_00555 or DBMFNDLI_04391 or DBMFNDLI_05025 or DBMFNDLI_03878

228. (R)-Propane-1,2-diol transport via diffusion (extracellular to periplasm)
   (R)-propane-1,2-diol [extracellular space] <=> (R)-propane-1,2-diol [periplasm]
   Genes: DBMFNDLI_00555 or DBMFNDLI_04391 or DBMFNDLI_05025 or DBMFNDLI_03878

229. L-Prolinylglycine transport via diffusion (extracellular to periplasm)
   L-prolinylglycine zwitterion [extracellular space] <=> L-prolinylglycine zwitterion [periplasm]
   Genes: DBMFNDLI_00555 or DBMFNDLI_04391 or DBMFNDLI_05025 or DBMFNDLI_03878

230. fructose 6-phosphate transport via diffusion (extracellular to periplasm)
   beta-D-fructofuranose 6-phosphate(2-) [extracellular space] <=> beta-D-fructofuranose 6-phosphate(2-) [periplasm]
   Genes: DBMFNDLI_00555 or DBMFNDLI_04391 or DBMFNDLI_05025 or DBMFNDLI_03878

231. D-glucosamine 6-phosphate transport via diffusion (extracellular to periplasm)
   alpha-D-glucosamine 6-phosphate(1-) [extracellular space] <=> alpha-D-glucosamine 6-phosphate(1-) [periplasm]
   Genes: DBMFNDLI_00555 or DBMFNDLI_04391 or DBMFNDLI_05025 or DBMFNDLI_03878

232. L-Cysteinylglycine transport via diffusion (extracellular to periplasm)
   L-cysteinylglycine zwitterion [extracellular space] <=> L-cysteinylglycine zwitterion [periplasm]
   Genes: DBMFNDLI_00555 or DBMFNDLI_04391 or DBMFNDLI_05025 or DBMFNDLI_03878

233. glutathione (ox) transport via diffusion (extracellular to periplasm)
   glutathione disulfide(2-) [extracellular space] <=> glutathione disulfide(2-) [periplasm]
   Genes: DBMFNDLI_00555 or DBMFNDLI_04391 or DBMFNDLI_05025 or DBMFNDLI_03878

234. glutathione transport via diffusion (extracellular to periplasm)
   glutathionate(1-) [extracellular space] <=> glutathionate(1-) [periplasm]
   Genes: DBMFNDLI_00555 or DBMFNDLI_04391 or DBMFNDLI_05025 or DBMFNDLI_03878

235. L-galactonate transport via diffusion (extracellular to periplasm)
   L-galactonate [extracellular space] <=> L-galactonate [periplasm]
   Genes: DBMFNDLI_03878 or DBMFNDLI_05025 or DBMFNDLI_04391 or DBMFNDLI_00555

236. D-Malate transport via diffusion (extracellular to periplasm)
   (R)-malate(2-) [extracellular space] <=> (R)-malate(2-) [periplasm]
   Genes: DBMFNDLI_05025 or DBMFNDLI_03878 or DBMFNDLI_00555 or DBMFNDLI_04391

237. Orotate transport via diffusion (extracellular to periplasm)
   orotate [extracellular space] <=> orotate [periplasm]
   Genes: DBMFNDLI_05025 or DBMFNDLI_04391 or DBMFNDLI_03878 or DBMFNDLI_00555

238. 5-Dehydro-D-gluconate transport via diffusion (extracellular to periplasm)
   5-dehydro-D-gluconate [extracellular space] <=> 5-dehydro-D-gluconate [periplasm]
   Genes: DBMFNDLI_05025 or DBMFNDLI_00555 or DBMFNDLI_04391 or DBMFNDLI_03878

239. tungstate transport via diffusion (extracellular to periplasm)
   tungstate [extracellular space] <=> tungstate [periplasm]
   Genes: DBMFNDLI_04391 or DBMFNDLI_03878 or DBMFNDLI_05025 or DBMFNDLI_00555

240. 5-Methylthio-D-ribose transport via proton diffusion (extracellular to periplasm)
   S-methyl-5-thio-D-ribofuranose [extracellular space] <=> S-methyl-5-thio-D-ribofuranose [periplasm]
   Genes: DBMFNDLI_05025 or DBMFNDLI_04391 or DBMFNDLI_03878 or DBMFNDLI_00555

241. propionate transport via diffusion
   propionate [extracellular space] <=> propionate [periplasm]
   Genes: DBMFNDLI_00555 or DBMFNDLI_05025 or DBMFNDLI_04391 or DBMFNDLI_03878

242. psicoselysine transporter via diffusion (extracellular)
   psicosyllysine(1+) [extracellular space] <=> psicosyllysine(1+) [periplasm]
   Genes: DBMFNDLI_04391 or DBMFNDLI_03878 or DBMFNDLI_05025 or DBMFNDLI_00555

243. thymine transport via diffusion (extracellular to periplasm)
   thymine [extracellular space] <=> thymine [periplasm]
   Genes: DBMFNDLI_00555 or DBMFNDLI_05025 or DBMFNDLI_03878 or DBMFNDLI_04391

244. L-alanyl-D-glutamate transport via diffusion (extracellular to periplasm)
   L-alanyl-D-glutamate(1-) [extracellular space] <=> L-alanyl-D-glutamate(1-) [periplasm]
   Genes: DBMFNDLI_03878 or DBMFNDLI_05025 or DBMFNDLI_00555 or DBMFNDLI_04391

245. 3-hydroxypropionate transport via diffusion (extracellular to periplasm)
   3-hydroxypropionate [extracellular space] <=> 3-hydroxypropionate [periplasm]
   Genes: DBMFNDLI_05025 or DBMFNDLI_04391 or DBMFNDLI_03878 or DBMFNDLI_00555

246. Minocycline transport via diffusion (extracellular to periplasm)
   minocycline zwitterion [extracellular space] <=> minocycline zwitterion [periplasm]
   Genes: DBMFNDLI_05025 or DBMFNDLI_00555 or DBMFNDLI_04391 or DBMFNDLI_03878

247. Doxorubicin transport via diffusion (extracellular to periplasm)
   doxorubicin [extracellular space] <=> doxorubicin [periplasm]
   Genes: DBMFNDLI_04391 or DBMFNDLI_03878 or DBMFNDLI_05025 or DBMFNDLI_00555

248. selenate transport via diffusion (extracellular to periplasm)
   selenate [extracellular space] <=> selenate [periplasm]
   Genes: DBMFNDLI_05025 or DBMFNDLI_04391 or DBMFNDLI_03878 or DBMFNDLI_00555

249. Methanol transport via diffusion (extracellular to periplasm)
   methanol [extracellular space] <=> methanol [periplasm]
   Genes: DBMFNDLI_04391 or DBMFNDLI_05025 or DBMFNDLI_03878 or DBMFNDLI_00555

250. Tetracycline transport via diffusion (extracellular to periplasm)
   tetracycline zwitterion [extracellular space] <=> tetracycline zwitterion [periplasm]
   Genes: DBMFNDLI_04391 or DBMFNDLI_00555 or DBMFNDLI_05025 or DBMFNDLI_03878

251. Chloramphenicol transport via diffusion (extracellular to periplasm)
   chloramphenicol [extracellular space] <=> chloramphenicol [periplasm]
   Genes: DBMFNDLI_03878 or DBMFNDLI_04391 or DBMFNDLI_05025 or DBMFNDLI_00555

252. L-alanyl-L-glutamate transport via diffusion (extracellular to periplasm)
   L-alanyl-L-glutamate(1-) [extracellular space] <=> L-alanyl-L-glutamate(1-) [periplasm]
   Genes: DBMFNDLI_05025 or DBMFNDLI_00555 or DBMFNDLI_04391 or DBMFNDLI_03878

253. selenite transport via diffusion (extracellular to periplasm)
   selenite(2-) [extracellular space] <=> selenite(2-) [periplasm]
   Genes: DBMFNDLI_05025 or DBMFNDLI_04391 or DBMFNDLI_03878 or DBMFNDLI_00555

254. D-tartrate transport via diffusion (extracellular to periplasm)
   D-tartrate(2-) [extracellular space] <=> D-tartrate(2-) [periplasm]
   Genes: DBMFNDLI_05025 or DBMFNDLI_03878 or DBMFNDLI_00555 or DBMFNDLI_04391

255. Biotin transport via diffusion (extracellular to periplasm)
   biotinate [extracellular space] <=> biotinate [periplasm]
   Genes: DBMFNDLI_03878 or DBMFNDLI_05025 or DBMFNDLI_00555 or DBMFNDLI_04391

256. arbutin transport via diffusion (extracellular to periplasm)
   hydroquinone O-beta-D-glucopyranoside [extracellular space] => hydroquinone O-beta-D-glucopyranoside [periplasm]
   Genes: DBMFNDLI_03878 or DBMFNDLI_04391 or DBMFNDLI_05025 or DBMFNDLI_00555

257. pyridoxal transport via diffusion (extracellular)
   pyridoxal [extracellular space] <=> pyridoxal [periplasm]
   Genes: DBMFNDLI_03878 or DBMFNDLI_04391 or DBMFNDLI_05025 or DBMFNDLI_00555

258. pyridoxine transport via diffusion (extracellular)
   pyridoxine [extracellular space] <=> pyridoxine [periplasm]
   Genes: DBMFNDLI_03878 or DBMFNDLI_04391 or DBMFNDLI_05025 or DBMFNDLI_00555

259. D-xylonate transport via diffusion (extracellular)
   D-xylonate [extracellular space] <=> D-xylonate [periplasm]
   Genes: DBMFNDLI_05025 or DBMFNDLI_04391 or DBMFNDLI_03878

260. pyridoxamine transport via diffusion (extracellular)
   pyridoxaminium(1+) [extracellular space] <=> pyridoxaminium(1+) [periplasm]
   Genes: DBMFNDLI_03878 or DBMFNDLI_04391 or DBMFNDLI_05025 or DBMFNDLI_00555

261. Pseudouridine transport via diffusion (extracellular to periplasm)
   pseudouridine [extracellular space] <=> pseudouridine [periplasm]
   Genes: DBMFNDLI_04391 or DBMFNDLI_05025 or DBMFNDLI_03878 or DBMFNDLI_00555

262. chitobiose transport via diffusion (extracellular to periplasm)
   N,N'-diacetylchitobiose [extracellular space] <=> N,N'-diacetylchitobiose [periplasm]
   Genes: DBMFNDLI_03878 or DBMFNDLI_04391 or DBMFNDLI_05025 or DBMFNDLI_00555 or DBMFNDLI_00128

263. D-carnitine transport via diffusion (extracellular to periplasm)
   (S)-carnitine [extracellular space] <=> (S)-carnitine [periplasm]
   Genes: DBMFNDLI_05025 or DBMFNDLI_03878 or DBMFNDLI_00555 or DBMFNDLI_04391

264. Cellobiose transport via diffusion (extracellular to periplasm)
   cellobiose [extracellular space] <=> cellobiose [periplasm]
   Genes: DBMFNDLI_00555 or DBMFNDLI_05025 or DBMFNDLI_04391 or DBMFNDLI_03878

265. uric acid transport
   7H-purine-2,6,8-triol [extracellular space] <=> 7H-purine-2,6,8-triol [periplasm]
   Genes: DBMFNDLI_03878 or DBMFNDLI_00555 or DBMFNDLI_04391 or DBMFNDLI_05025

266. Fluoride transport via diffusion
   fluoride [periplasm] <=> fluoride [extracellular space]
   Genes: DBMFNDLI_00555 or DBMFNDLI_04391 or DBMFNDLI_03878 or DBMFNDLI_05025

267. L cystine transport via diffusion extracellular to periplasm
   L-cystine [extracellular space] <=> L-cystine [periplasm]
   Genes: DBMFNDLI_04391 or DBMFNDLI_00555 or DBMFNDLI_05025 or DBMFNDLI_03878

268. Quinate transport via diffusion (extracellular to periplasm)
   (-)-quinic acid [extracellular space] <=> (-)-quinic acid [periplasm]
   Genes: DBMFNDLI_03878 or DBMFNDLI_05025 or DBMFNDLI_00555 or DBMFNDLI_04391